Lactobacillus intestinalis DSM 6629 (Tjmoutinho/Lactobacillus): Tyrosine metabolism
Organism: Lactobacillus intestinalis DSM 6629
4 reactions and 7 genes.
The model file names no subsystems; reactions are grouped by the subsystem or pathway that their identifiers have in BiGG, VMH, KEGG or MetaCyc, so a group may be only a fragment of its pathway.

1. L-tyrosine carboxy-lyase (tyramine-forming), EC 4.1.1.25, 4.1.1.28
   H+ + L-Tyrosine -> CO2 + Tyramine  (cytosol)
   Genes: 1423761_._3_._peg_._480

2. 3,4-Dihydroxy-L-phenylalanine carboxy-lyase, EC 4.1.1.25, 4.1.1.28
   H+ + L-Dopa <-> CO2 + Dopamine  (cytosol)
   Genes: 1423761_._3_._peg_._480

3. 4-Hydroxyphenylpyruvate:oxygen oxidoreductase (decarboxylating), EC 1.2.3.13
   O2 + 2 p-hydroxyphenylpyruvate <-> 2 CO2 + 2 4-Hydroxyphenylacetate  (cytosol)
   Genes: 1423761_._3_._peg_._1330

4. 3,4-Dihydroxyphenylethyleneglycol:NAD+ oxidoreductase, EC 1.1.1.1
   NAD + 3,4-Dihydroxyphenylethyleneglycol <-> NADH + H+ + 3,4-Dihydroxymandelaldehyde  (cytosol)
   Genes: 1423761_._3_._peg_._1055 or 1423761_._3_._peg_._1638 or 1423761_._3_._peg_._1639 or 1423761_._3_._peg_._1640 or 1423761_._3_._peg_._725

Genes: 1423761_._3_._peg_._480, 1423761_._3_._peg_._1330, 1423761_._3_._peg_._1055, 1423761_._3_._peg_._1638, 1423761_._3_._peg_._1639, 1423761_._3_._peg_._1640, 1423761_._3_._peg_._725